AGORA2 Haemophilus influenzae 86 028NP, a genome-scale metabolic model of Haemophilus influenzae 86 028NP: subsystems with one or two reactions
Reactions are grouped by the subsystem they have in other AGORA2 strains.

Butanoate metabolism
- Acetoacetyl-CoA + Acetate <=> Acetoacetate + Acetyl-CoA in the cytoplasm. Acetyl-CoA:acetoacetyl-CoA transferase, reversible (EC 2.8.3.8), encoded by NTHI_RS04520 and NTHI_RS04525.
- Acetate + Butanoyl-CoA <=> Acetyl-CoA + Butyrate in the cytoplasm. Acetyl-CoA:butyrate-CoA transferase, reversible (EC 2.8.3.8), encoded by NTHI_RS04525 and NTHI_RS04520.

Beta-alanine metabolism
- L-aspartate + H+ => beta-alanine + CO2 in the cytoplasm. Aspartate 1-Decarboxylase (EC 4.1.1.11, 4.1.1.15), no gene assigned.

N-glycan degradation
- Dolichyl phosphate D-mannose, human liver homolog + 10 H2O <=> dolichyl phosphate(2-) + 10 H+ + 10 D-Mannose in the cytoplasm. Dolichyl-beta-D-mannosyl-phosphate dolichylphosphohydrolase, no gene assigned.

Glyoxylate and dicarboxylate metabolism
- Formate + NAD+ => CO2 + NADH in the cytoplasm. Formate Dehydrogenase (EC 1.2.1.2), encoded by NTHI_RS00030 or NTHI_RS00035 or NTHI_RS00040 or NTHI_RS00025.
- 2-phosphonatoglycolate(3-) + H2O => glycolate + phosphate in the cytoplasm. Phosphoglycolate Phosphatase (EC 3.1.3.18), encoded by NTHI_RS03310.

Nucleotide sugar metabolism
- dTTP + D-Glucose 1-phosphate + H+ => dTDP-glucose(2-) + Diphosphate in the cytoplasm. Glucose-1-Phosphate Thymidylyltransferase (EC 2.7.7.24), no gene assigned.
- dTDP-glucose(2-) => dTDP-4-dehydro-6-deoxy-alpha-D-glucose(2-) + H2O in the cytoplasm. DTDPglucose 4, 6-Dehydratase (EC 4.2.1.46), encoded by NTHI_RS04995.

tRNA Charging
- L-Glutamyl-tRNA(Glu) + H+ + NADPH => L-Glutamate 1-semialdehyde + NADP+ + tRNA (Glu) in the cytoplasm. glutamyl-tRNA reductase (EC 1.2.1.70), no gene assigned.
- ATP + L-glutamate + tRNA (Glu) => AMP + L-Glutamyl-tRNA(Glu) + Diphosphate in the cytoplasm. Glutamyl-tRNA synthetase (EC 6.1.1.17), encoded by NTHI_RS01815.

Miscellaneous
- CO2 + H2O <=> H+ + Bicarbonate in the cytoplasm. Carboxylic Acid Dissociation (EC 4.2.1.1), encoded by NTHI_RS07575.

N-glycan metabolism
- dolichyl phosphate(2-) + GDP-alpha-D-mannose(2-) => Dolichyl phosphate D-mannose, human liver homolog + GDP in the cytoplasm. GDPmannose:Dolichyl-Phosphate O-Beta-D-Mannosyltransferase (EC 2.4.1.83), no gene assigned.

Oxidative phosphorylation
- H2O + Diphosphate => H+ + 2 phosphate in the cytoplasm. Inorganic Diphosphatase (EC 3.6.1.1), encoded by NTHI_RS01055.

Others
- NADP+ + Protein dithiol <=> H+ + NADPH + Protein disulfide in the cytoplasm. NADPH protein-disulfide oxidoreductase, encoded by NTHI_RS05050.
- H2O + Peptide-L-methionine + Oxidized thioredoxin <=> Peptide-L-methionine (R)-S-oxide + Reduced thioredoxin in the cytoplasm. Peptide-methionine thioredoxin-disulfide S-oxidoreductase, encoded by NTHI_RS07830.

Selenoamino acid metabolism
- ATP + H2O + Selenide => AMP + phosphate + Selenophosphate in the cytoplasm. Selenophosphate Synthase (EC 2.7.9.3), encoded by NTHI_RS01410.

Naphthalene degradation
- Naphthyl-2-methyl-succinic acid + Succinyl-CoA <=> Naphthyl-2-methyl-succinyl-CoA + Succinate in the cytoplasm. Acetyl-CoA:acetoacetyl-CoA transferase, alpha subunit (EC 2.8.3.8) (EC 2.8.3.-), encoded by NTHI_RS04525 and NTHI_RS04520.

Unassigned
- ATP + D-glycerate => 3-Phospho-D-glycerate + ADP + H+ in the cytoplasm. ATP:(R)-Glycerate 3-Phosphotransferase Ec:2.7.1.31, encoded by NTHI_RS00815.